Generated from BioCyc Pathway/Genome Database (bioasp/shogen): Purine metabolism
Organism: an organism or community that the file does not name
26 reactions.
The model file names no subsystems; reactions are grouped by the subsystem or pathway that their identifiers have in BiGG, VMH, KEGG or MetaCyc, so a group may be only a fragment of its pathway.

1. 2',3'-Cyclic AMP 3'-nucleotidohydrolase
   adenosine 2'3'-cyclic monophosphate: C10H11N5O6P + H2O: H2O ⇌ 3'-adenosine monophosphate: C10H12N5O7P + H+: H  (CCO-CYTOSOL)

2. 3'-Adenosine monophosphate phosphohydrolase
   3'-adenosine monophosphate: C10H12N5O7P + H2O: H2O ⇌ adenosine: C10H13N5O4 + phosphate: HO4P  (CCO-CYTOSOL)

3. 2'-Deoxyguanosine 5'-monophosphate phosphohydrolase
   dGMP: C10H12N5O7P + H2O: H2O ⇌ 2'-deoxyguanosine: C10H13N5O4 + phosphate: HO4P  (CCO-CYTOSOL)

4. 2'-Deoxyadenosine 5'-monophosphate phosphohydrolase
   dAMP: C10H12N5O6P + H2O: H2O ⇌ 2'-deoxyadenosine: C10H13N5O3 + phosphate: HO4P  (CCO-CYTOSOL)

5. ATP:carbamate phosphotransferase
   H+: H + carbamoyl-phosphate: CH2NO5P + ADP: C10H12N5O10P2 → ammonia: H3N + CO2: CO2 + ATP: C10H12N5O13P3  (CCO-CYTOSOL)

6. Xanthosine-5'-phosphate:ammonia ligase (AMP-forming)
   ATP: C10H12N5O13P3 + XMP: C10H11N4O9P + ammonia: H3N → H+: H + AMP: C10H12N5O7P + diphosphate: HO7P2 + GMP: C10H12N5O8P  (CCO-CYTOSOL)

7. Guanosine 5'-triphosphate pyrophosphohydrolase
   GTP: C10H12N5O14P3 + H2O: H2O ⇌ GMP: C10H12N5O8P + diphosphate: HO7P2 + H+: H  (CCO-CYTOSOL)

8. NADH:guanosine-5'-phosphate oxidoreductase(deaminating)
   H+: H + GMP: C10H12N5O8P + NADPH: C21H26N7O17P3 → ammonia: H3N + IMP: C10H11N4O8P + NADP+: C21H25N7O17P3  (CCO-CYTOSOL)

9. ATP:polynucleotide adenylyltransferase
   ATP: C10H12N5O13P3 + an mRNA: ⇌ diphosphate: HO7P2 + an mRNA:  (CCO-CYTOSOL)

10. GTP pyrophosphate-lyase (cyclizing)
   GTP: C10H12N5O14P3 ⇌ cyclic-GMP: C10H11N5O7P + diphosphate: HO7P2  (CCO-CYTOSOL)

11. 2',3'-Cyclic GMP 3'-nucleotidohydrolase
   guanosine 2',3'-cyclic monophosphate: C10H11N5O7P + H2O: H2O ⇌ guanosine 3'-monophosphate: C10H12N5O8P + H+: H  (CCO-CYTOSOL)

12. ATP phosphohydrolase (protein-secreting)
   ATP: C10H12N5O13P3 + H2O: H2O → H+: H + ADP: C10H12N5O10P2 + phosphate: HO4P  (CCO-CYTOSOL)

13. ATP pyrophosphate-lyase (cyclizing)
   ATP: C10H12N5O13P3 → cyclic-AMP: C10H11N5O6P + diphosphate: HO7P2  (CCO-CYTOSOL)

14. Adenosine 3',5'-phosphate 5'-nucleotidohydrolase
   cyclic-AMP: C10H11N5O6P + H2O: H2O → H+: H + AMP: C10H12N5O7P  (CCO-CYTOSOL)

15. ATP phosphohydrolase (protein-secreting)
   ATP: C10H12N5O13P3 + H2O: H2O → H+: H + ADP: C10H12N5O10P2 + phosphate: HO4P  (CCO-CYTOSOL)

16. ATP phosphohydrolase (protein-secreting)
   H2O: H2O + ATP: C10H12N5O13P3 → H+: H + phosphate: HO4P + ADP: C10H12N5O10P2  (CCO-CYTOSOL)

17. 2'-Deoxyguanosine 5'-triphosphate pyrophosphohydrolase
   dGTP: C10H12N5O13P3 + H2O: H2O → H+: H + dGMP: C10H12N5O7P + diphosphate: HO7P2  (CCO-CYTOSOL)

18. ITP diphosphohydrolase
   ITP: C10H11N4O14P3 + H2O: H2O → H+: H + inosine diphosphate: C10H11N4O11P2 + phosphate: HO4P  (CCO-CYTOSOL)

19. ADPribose ribophosphohydrolase
   ADP-D-ribose: C15H21N5O14P2 + H2O: H2O → 2 H+: H + AMP: C10H12N5O7P + D-ribose 5-phosphate: C5H9O8P  (CCO-CYTOSOL)

20. GTP phosphohydrolase (vesicle-releasing)
   GTP: C10H12N5O14P3 + H2O: H2O → H+: H + GDP: C10H12N5O11P2 + phosphate: HO4P  (CCO-CYTOSOL)

21. GDP phosphohydrolase
   GDP: C10H12N5O11P2 + H2O: H2O → H+: H + GMP: C10H12N5O8P + phosphate: HO4P  (CCO-CYTOSOL)

22. 2'-Deoxyinosine-5'-triphosphate pyrophosphohydrolase
   dITP: C10H11N4O13P3 + H2O: H2O → H+: H + dIMP: C10H11N4O7P + diphosphate: HO7P2  (CCO-CYTOSOL)

23. XTP pyrophosphohydrolase
   XTP: C10H11N4O15P3 + H2O: H2O → H+: H + XMP: C10H11N4O9P + diphosphate: HO7P2  (CCO-CYTOSOL)

24. dGTP triphosphohydrolase
   H2O: H2O + dGTP: C10H12N5O13P3 → H+: H + PPPi: O10P3 + 2'-deoxyguanosine: C10H13N5O4  (CCO-CYTOSOL)

25. ATP pyrophosphohydrolase
   a nucleoside diphosphate: + H2O: H2O → a nucleoside monophosphate: + phosphate: HO4P + H+: H  (CCO-CYTOSOL)

26. Inosine 5'-triphosphate pyrophosphohydrolase
   ITP: C10H11N4O14P3 + H2O: H2O → H+: H + IMP: C10H11N4O8P + diphosphate: HO7P2  (CCO-CYTOSOL)